Propanoate metabolism in Shigella flexneri K 304
Subsystem of AGORA2 Shigella flexneri K 304, a genome-scale metabolic model of Shigella flexneri K 304, version 2.01. It holds 6 reactions and 10 genes.

1. Acetoacetyl Coenzyme A:Acetate Coa-Transferase (AACOAT), EC 6.2.1.16
   Acetoacetate + ATP + CoA -> Acetoacetyl-CoA + AMP + Diphosphate  (cytosol)
   Genes: unknown gene and SFK304_RS09700

2. 2-Methylisocitrate Dehydratase (MICITDr), EC 4.2.1.99
   (Z)-but-2-ene-1,2,3-tricarboxylate + H2O <-> (2S,3R)-3-hydroxybutane-1,2,3-tricarboxylate  (cytosol)
   Genes: SFK304_RS08420

3. Methylmalonyl-CoA mutase (MMM2r), EC 5.4.99.2
   Succinyl-CoA <-> (R)-methylmalonyl-CoA(5-)  (cytosol)
   Genes: SFK304_RS17880

4. 2-Oxobutanoate formate lyase (OBTFL), EC 2.3.1.54
   2-Oxobutanoate + CoA -> Formate + Propanoyl-CoA  (cytosol)
   Genes: (SFK304_RS19085 or SFK304_RS21165 or SFK304_RS05920 or SFK304_RS04775) or SFK304_RS19085

5. Phosphate acetyltransferase (PTA2), EC 2.3.1.8
   phosphate + Propanoyl-CoA -> CoA + Propanoyl phosphate  (cytosol)
   Genes: SFK304_RS14955

6. Propionate kinase (PPAKr), EC 2.7.2.1
   ADP + Propanoyl phosphate <-> ATP + Propionate  (cytosol)
   Genes: (SFK304_RS14950 or SFK304_RS19090) or SFK304_RS19090

Genes: SFK304_RS09700, SFK304_RS08420, SFK304_RS17880, SFK304_RS19085, SFK304_RS21165, SFK304_RS05920, SFK304_RS04775, SFK304_RS14950, SFK304_RS19090, SFK304_RS14955